AGORA2 Enterococcus faecium HF50106: Glutamate metabolism
Organism: Enterococcus faecium HF50106
6 reactions and 6 genes.

1. glutamate racemase, EC 5.1.1.3
   D-Glutamate <-> L-glutamate  (cytosol)
   Genes: 1157482.3.1583.peg

2. L-Alanine Transaminase, EC 2.6.1.2
   2-Oxoglutarate + L-alanine <-> L-glutamate + Pyruvate  (cytosol)
   Genes: 1157482.3.1701.peg

3. Glutamine Synthetase, EC 6.3.1.2
   ATP + L-glutamate + Ammonium -> ADP + L-glutamine + H+ + phosphate  (cytosol)
   Genes: 1157482.3.1861_18.peg

4. glutaminase, EC 1.4.1.13, 1.4.7.1, 3.5.1.2, 3.5.1.38, 4.3.3.6, 6.3.4.2, 6.3.5.2, 6.3.5.4, 6.3.5.5
   L-glutamine + H2O -> L-glutamate + Ammonium  (cytosol)
   Genes: 1157482.3.1406.peg

5. Glutamate Decarboxylase, EC 4.1.1.15
   L-glutamate + H+ -> 4-Aminobutanoate + CO2  (cytosol)
   Genes: SS1_RS04570

6. glutamate dehydrogenase (NADP), EC 1.4.1.4
   L-glutamate + H2O + NADP+ <-> 2-Oxoglutarate + H+ + NADPH + Ammonium  (cytosol)
   Genes: 1157482.3.1132_8.peg

Genes: 1157482.3.1701.peg, 1157482.3.1861_18.peg, SS1_RS04570, 1157482.3.1132_8.peg, 1157482.3.1406.peg, 1157482.3.1583.peg